One subsystem of B_wexlerae (DriesClose/Validation-PaRMMoSaHN), a genome-scale metabolic model of an organism or community that the file does not name: 8 reactions and 4 genes.

1. L-homocysteine hydrogen-sulfide-lyase (deaminating; 2-oxobutanoate-forming), EC 4.4.1.2
   H2O + Homocysteine -> H+ + NH3 + 2-Oxobutyrate + H2S  (cytosol)
   Genes: KMAKEL_01360 or KMAKEL_02960 or KMAKEL_12675

2. L-serine hydro-lyase (adding hydrogen sulfide, L-cysteine-forming), EC 4.2.1.22, 4.2.1.21
   H+ + L-Serine + H2S <-> H2O + L-Cysteine  (cytosol)
   Genes: KMAKEL_12665

3. L-Cysteine hydrogen-sulfide-lyase (deaminating; pyruvate-forming), EC 4.4.1.1, 4.2.1.15
   H2O + L-Cysteine -> H+ + Pyruvate + NH3 + H2S  (cytosol)
   Genes: KMAKEL_01360 or KMAKEL_02960 or KMAKEL_12675

4. L-homocysteine hydrogen-sulfide-lyase, EC 4.4.1.2
   Homocysteine <-> H+ + H2S + 2-Aminobut-2-enoate  (cytosol)
   Genes: KMAKEL_01360 or KMAKEL_02960 or KMAKEL_12675

5. 2-Aminobut-2-enoate aminohydrolase (spontaneous), EC 4.4.1.2
   H2O + 2-Aminobut-2-enoate -> NH3 + 2-Oxobutyrate  (cytosol)
   Genes: KMAKEL_01360 or KMAKEL_02960 or KMAKEL_12675

6. L-Serine hydro-lyase (adding homocysteine), EC 4.2.1.22, 4.2.1.21
   L-Serine + Homocysteine <-> H2O + Cystathionine  (cytosol)
   Genes: KMAKEL_12665

7. L-Serine hydro-lyase (adding homocysteine), EC 4.2.1.22, 4.2.1.21
   L-Serine + Selenohomocysteine <-> H2O + Selenocystathionine  (cytosol)
   Genes: KMAKEL_12665

8. L-serine hydro-lyase (adding homocysteine; L-cystathionine-forming), EC 4.2.1.22, 4.2.1.21
   L-Serine + Homocysteine <-> H2O + (2R)-2-azaniumyl-4-{[(2R)-2-azaniumyl-2-carboxylatoethyl]sulfanyl}butanoate  (cytosol)
   Genes: KMAKEL_12665

Genes: KMAKEL_01360, KMAKEL_02960, KMAKEL_12675, KMAKEL_12665

Subsystem: hydrogen sulfide biosynthesis II (mammalian)